Pathway: Efferocytosis - Marinobacter sp. BSs20148
KEGG pathway mbs04148
Organism: Marinobacter sp. BSs20148 (Prokaryotes > Bacteria > other Gammaproteobacteria > Marinobacter)
Genes are placed on KEGG's reference pathway by orthology. The organism may not use every step.
Class: Cellular Processes > Transport and catabolism

Genes
ldc (MRBBS_0092): Lysine/ornithine decarboxylase [K01581; EC 4.1.1.17]
petA (MRBBS_0753): Ubiquinol-cytochrome c reductase iron-sulfur subunit [K00411; EC 7.1.1.8]
